One subsystem of Path2Models BMID000000140629, a genome-scale metabolic model of Nitrosomonas sp. (strain Is79A3): 14 reactions and 16 genes.
The model assigns no subsystems; reactions are grouped by the KEGG pathway of their KEGG reaction, so a group may be only a fragment of its pathway. Arrows are two-way because the pipeline did not curate directions.

reaction | equation | compartment | EC | gene rule | PMID
Butanoyl-CoA:oxygen 2-oxidoreductase | H(+) + crotonoyl-CoA(4-) + FADH2 <=> H(+) + butanoyl-CoA + FAD | intracellular | 1.3.3.6, 1.3.8.1, 1.3.8.7, 1.3.99.-, 1.3.99.2, 1.3.99.3 | Nit79A3_3002 | -
Butanoyl-CoA:(acceptor) 2,3-oxidoreductase | H(+) + NADH(2-) + crotonoyl-CoA(4-) <=> butanoyl-CoA + NAD(+) | intracellular | 1.3.1.44, 1.3.8.1, 1.3.99.2 | Nit79A3_3002 | -
butanal:NADP+ oxidoreductase (CoA-acylating) | H(+) + butanoyl-CoA + NADPH <=> butanal + CoA + NADP(+) | intracellular | 1.2.1.10, 1.2.1.57 | - | -
R03545 | H(+) + butanal + NADPH <=> butan-1-ol + NADP(+) | intracellular | 1.1.1.- | - | -
R03544 | H(+) + NADH(2-) + butanal <=> butan-1-ol + NAD(+) | intracellular | 1.1.1.- | - | -
(S)-3-Hydroxybutanoyl-CoA:NAD+ oxidoreductase | H(+) + NADH(2-) + acetoacetyl-CoA(4-) <=> (S)-3-hydroxybutanoyl-CoA(4-) + NAD(+) | intracellular | 1.1.1.157, 1.1.1.211, 1.1.1.35 | Nit79A3_2981 | -
(S)-3-Hydroxybutanoyl-CoA:NADP+ oxidoreductase | H(+) + acetoacetyl-CoA(4-) + NADPH <=> (S)-3-hydroxybutanoyl-CoA(4-) + NADP(+) | intracellular | 1.1.1.157, 1.1.1.35 | Nit79A3_2981 | -
Succinate-semialdehyde:NADP+ oxidoreductase | 2 H(+) + succinate(2-) + NADPH <=> 4-oxobutanoate + H2O + NADP(+) | intracellular | 1.2.1.16, 1.2.1.79 | Nit79A3_1735 | -
Succinate-semialdehyde:NAD+ oxidoreductase | 2 H(+) + NADH(2-) + succinate(2-) <=> 4-oxobutanoate + H2O + NAD(+) | intracellular | 1.2.1.16, 1.2.1.24 | Nit79A3_1735 | -
Acetyl-CoA:acetyl-CoA C-acetyltransferase | CoA + acetoacetyl-CoA(4-) <=> 2 acetyl-CoA(4-) | intracellular | 2.3.1.16, 2.3.1.9 | Nit79A3_0365 | -
Acetyl-CoA:formate C-acetyltransferase | CoA + pyruvate <=> acetyl-CoA(4-) + formate | intracellular | 1.97.1.4, 2.3.1.54 | Nit79A3_1906 or Nit79A3_1907 or Nit79A3_1949 or Nit79A3_3046 or Nit79A3_3071 | -
pyruvate:ferredoxin 2-oxidoreductase (CoA-acetylating) | H(+) + CO(2) + reduced ferredoxin + acetyl-CoA(4-) <=> CoA + oxidized ferredoxin + pyruvate | intracellular | 1.2.7.-, 1.2.7.1 | Nit79A3_1906 or Nit79A3_1907 or Nit79A3_1949 or Nit79A3_3046 or Nit79A3_3071 | -
pyruvate:pyruvate acetaldehydetransferase (decarboxylating) | H(+) + 2 pyruvate <=> CO(2) + 2-acetyllactate | intracellular | 2.2.1.6, 4.1.3.18 | Nit79A3_0785 or Nit79A3_0786 or MetaCyc_GH7H_799_MONOMER | -
Succinate:ubiquinone oxidoreductase | succinate(2-) + Ubiquinone <=> Ubiquinol + fumarate(2-) | intracellular | 1.3.5.1 | Nit79A3_0845 or Nit79A3_2531 or Nit79A3_2532 or Nit79A3_2533 | -

Subsystem: Butanoate metabolism